Listeria_monocytogenes_EGD-e_SEED_model (yw595/SEED): Fermentations: Mixed acid
Organism: Listeria monocytogenes EGD
3 reactions and 4 genes.

1. ATP:acetate phosphotransferase, EC 2.7.2.15
   ATP + Acetate + H+ <-> ADP + Acetylphosphate  (cytosol)
   Genes: peg.1573

2. Ethanol:NAD+ oxidoreductase, EC 1.1.1.1
   NAD + Ethanol <-> NADH + H+ + Acetaldehyde  (cytosol)
   Genes: (peg.1163) or (peg.1626) or (peg.767)

3. acetaldehyde:NAD+ oxidoreductase (CoA-acetylating), EC 1.2.1.10
   NAD + CoA + Acetaldehyde <-> NADH + Acetyl-CoA + H+  (cytosol)
   Genes: peg.1626